Dioxin degradation in Campylobacter jejuni subsp. jejuni PT14
Subsystem of Path2Models BMID000000142063, a genome-scale metabolic model of Campylobacter jejuni subsp. jejuni PT14. It holds 1 reaction and 1 gene.
The model assigns no subsystems; reactions are grouped by the KEGG pathway of their KEGG reaction, so a group may be only a fragment of its pathway. Arrows are two-way because the pipeline did not curate directions.

reaction | equation | compartment | EC | gene rule | PMID
MNXR59574_i: R03966 | (3E)-2-oxohex-3-enedioate ⇌ (3E)-2-oxohex-3-enedioate | intracellular | 5.3.2.-, 5.3.2.6 | A911_01305 | -